ecMouseGEM_batch (ecModels, model): Leukotriene metabolism (part 1 of 9)
Organism: an organism that the file does not name
1833 reactions and 190 genes.

reaction | equation | compartment | EC | gene rule | PMID
MA-R01287 | H+ + leukotriene E4 + NADPH + O2 => 20-hydroxy-LTE4 + H2O + NADP+ | peroxisome | 1.14.13.34 | - | -
(arm) | 20-hydroxy-LTE4 + NAD+ => pmet_MA-R01288 | peroxisome | - | Adh1 or Adh4 or Adh5 or Adh6b or Adh7 or Adhfe1 | -
(No1) | 0.00038742 prot_P00329 [cytosol] + pmet_MA-R01288 [peroxisome] => 20-oxo-LTE4 [peroxisome] + H+ [peroxisome] + NADH [peroxisome] | several | - | Adh1 | -
(arm) | 20-oxo-LTE4 + H2O + NAD+ => pmet_MA-R01289 | peroxisome | - | Aldh1b1 or Aldh2 or Aldh3a2 or Aldh7a1 or Aldh9a1 | -
(No1) | 7.9365e-05 prot_Q9CZS1 [cytosol] + pmet_MA-R01289 [peroxisome] => 20-COOH-LTE4 [peroxisome] + 2 H+ [peroxisome] + NADH [peroxisome] | several | - | Aldh1b1 | -
(reversible) (arm) | 20-COOH-LTE4 + ATP + CoA => pmet_MA-R01290_REV | peroxisome | - | Acsbg1 or Acsbg2 or Acsl1 or Acsl3 or Acsl4 or Acsl5 or Acsl6 or Meikin or Slc27a2 | -
(reversible) (No1) | 4.6296e-05 prot_Q99PU5 [cytosol] + pmet_MA-R01290_REV [peroxisome] => 20-COOH-LTE4-CoA [peroxisome] + AMP [peroxisome] + PPi [peroxisome] | several | - | Acsbg1 | -
(arm) | 20-COOH-LTE4-CoA + AMP + PPi => pmet_MA-R01290 | peroxisome | - | Acsbg1 or Acsbg2 or Acsl1 or Acsl3 or Acsl4 or Acsl5 or Acsl6 or Meikin or Slc27a2 | -
(No1) | 4.6296e-05 prot_Q99PU5 [cytosol] + pmet_MA-R01290 [peroxisome] => 20-COOH-LTE4 [peroxisome] + ATP [peroxisome] + CoA [peroxisome] | several | - | Acsbg1 | -
(No2) | 4.6296e-05 prot_Q2XU92 [cytosol] + pmet_MA-R01290 [peroxisome] => 20-COOH-LTE4 [peroxisome] + ATP [peroxisome] + CoA [peroxisome] | several | - | Acsbg2 | -
(No3) | 4.6296e-05 prot_P41216 [cytosol] + pmet_MA-R01290 [peroxisome] => 20-COOH-LTE4 [peroxisome] + ATP [peroxisome] + CoA [peroxisome] | several | - | Acsl1 | -
(No4) | 4.6296e-05 prot_Q9CZW4 [cytosol] + pmet_MA-R01290 [peroxisome] => 20-COOH-LTE4 [peroxisome] + ATP [peroxisome] + CoA [peroxisome] | several | - | Acsl3 | -
(No5) | 4.6296e-05 prot_Q9QUJ7 [cytosol] + pmet_MA-R01290 [peroxisome] => 20-COOH-LTE4 [peroxisome] + ATP [peroxisome] + CoA [peroxisome] | several | - | Acsl4 | -
(No6) | 4.6296e-05 prot_Q8JZR0 [cytosol] + pmet_MA-R01290 [peroxisome] => 20-COOH-LTE4 [peroxisome] + ATP [peroxisome] + CoA [peroxisome] | several | - | Acsl5 | -
(No7) | 4.6296e-05 prot_Q91WC3 [cytosol] + pmet_MA-R01290 [peroxisome] => 20-COOH-LTE4 [peroxisome] + ATP [peroxisome] + CoA [peroxisome] | several | - | Acsl6 | -
(No8) | 4.6296e-05 prot_Q5F2C3 [cytosol] + pmet_MA-R01290 [peroxisome] => 20-COOH-LTE4 [peroxisome] + ATP [peroxisome] + CoA [peroxisome] | several | - | Meikin | -
(No9) | 4.6296e-05 prot_O35488 [cytosol] + pmet_MA-R01290 [peroxisome] => 20-COOH-LTE4 [peroxisome] + ATP [peroxisome] + CoA [peroxisome] | several | - | Slc27a2 | -
(arm) | 20-COOH-LTE4-CoA + O2 => pmet_MA-R01291 | peroxisome | - | Acox1 or Acox3 | -
(No1) | 8.0051e-05 prot_Q9R0H0 [cytosol] + pmet_MA-R01291 [peroxisome] => (18E)-20-oxo-20-CoA-LTE4 [peroxisome] + H2O2 [peroxisome] | several | - | Acox1 | -
(No1) | (18E)-20-oxo-20-CoA-LTE4 [peroxisome] + H2O [peroxisome] + 4.9017e-08 prot_Q8BMS1 [cytosol] + 4.9017e-08 prot_Q9DBM2 [cytosol] + 4.9017e-08 prot_P42125 [cytosol] + 4.9017e-08 prot_Q9WUR2 [cytosol] => 18(R)-hydroxy-20-oxo-20-CoA-LTE4 [peroxisome] | several | - | Eci1 and Eci2 and Ehhadh and Hadha | -
(arm) | 18(R)-hydroxy-20-oxo-20-CoA-LTE4 + NAD+ => pmet_MA-R01293 | peroxisome | - | (Acaa1a and Ehhadh and Hsd17b4) or (Acaa1b and Ehhadh and Hsd17b4) | -
(No1) | 1.5288e-07 prot_Q9DBM2 [cytosol] + 1.5288e-07 prot_P51660 [cytosol] + 1.5288e-07 prot_Q921H8 [cytosol] + pmet_MA-R01293 [peroxisome] => 20-COOH-18-oxo-LTE4-CoA [peroxisome] + H+ [peroxisome] + NADH [peroxisome] | several | - | Acaa1a and Ehhadh and Hsd17b4 | -
(arm) | 20-COOH-18-oxo-LTE4-CoA + CoA => pmet_MA-R01294 | peroxisome | - | (Acaa1a and Myo5b) or (Acaa1b and Myo5b) | -
(No1) | 1.8769e-05 prot_Q921H8 [cytosol] + 1.8769e-05 prot_P21271 [cytosol] + pmet_MA-R01294 [peroxisome] => acetyl-CoA [peroxisome] + omega-COOH-dinor-LTE4-CoA [peroxisome] | several | - | Acaa1a and Myo5b | -
(arm) | O2 + omega-COOH-dinor-LTE4-CoA => pmet_MA-R01296 | peroxisome | - | Acaa1a or Acaa1b or Acox1 or Acox2 or Acox3 | -
(No1) | 1.8769e-05 prot_Q921H8 [cytosol] + pmet_MA-R01296 [peroxisome] => 18-COOH-(16E)-dinor-LTE5-CoA [peroxisome] + H2O2 [peroxisome] | several | - | Acaa1a | -
(reversible) (arm) | 18-COOH-(16E)-dinor-LTE5-CoA + H+ + NADPH => pmet_MA-R01297_REV | peroxisome | - | Decr1 or Decr2 | -
(reversible) (No1) | 0.0017361 prot_Q9CQ62 [cytosol] + pmet_MA-R01297_REV [peroxisome] => 18-COOH-(15E)-dinor-LTE4-CoA [peroxisome] + NADP+ [peroxisome] | several | - | Decr1 | -
(arm) | 18-COOH-(15E)-dinor-LTE4-CoA + NADP+ => pmet_MA-R01297 | peroxisome | - | Decr1 or Decr2 | -
(No1) | 0.0011111 prot_Q9CQ62 [cytosol] + pmet_MA-R01297 [peroxisome] => 18-COOH-(16E)-dinor-LTE5-CoA [peroxisome] + H+ [peroxisome] + NADPH [peroxisome] | several | - | Decr1 | -
(No2) | 0.0011111 prot_Q9WV68 [cytosol] + pmet_MA-R01297 [peroxisome] => 18-COOH-(16E)-dinor-LTE5-CoA [peroxisome] + H+ [peroxisome] + NADPH [peroxisome] | several | - | Decr2 | -
(reversible) (No1) | 18-COOH-(15E)-dinor-LTE4-CoA [peroxisome] + 4.9017e-08 prot_Q8BMS1 [cytosol] + 4.9017e-08 prot_Q9DBM2 [cytosol] + 4.9017e-08 prot_P42125 [cytosol] + 4.9017e-08 prot_Q9WUR2 [cytosol] => 16e-18-oxo-18-CoA-dinor-LTE4 [peroxisome] | several | - | Eci1 and Eci2 and Ehhadh and Hadha | -
(No1) | 16e-18-oxo-18-CoA-dinor-LTE4 [peroxisome] + 4.9017e-08 prot_Q8BMS1 [cytosol] + 4.9017e-08 prot_Q9DBM2 [cytosol] + 4.9017e-08 prot_P42125 [cytosol] + 4.9017e-08 prot_Q9WUR2 [cytosol] => 18-COOH-(15E)-dinor-LTE4-CoA [peroxisome] | several | - | Eci1 and Eci2 and Ehhadh and Hadha | -
(No1) | 16e-18-oxo-18-CoA-dinor-LTE4 [peroxisome] + H2O [peroxisome] + 4.9017e-08 prot_Q8BMS1 [cytosol] + 4.9017e-08 prot_Q9DBM2 [cytosol] + 4.9017e-08 prot_P42125 [cytosol] + 4.9017e-08 prot_Q9WUR2 [cytosol] => 16(S)-hydroxy-18-oxo-18-CoA-LTE4 [peroxisome] | several | - | Eci1 and Eci2 and Ehhadh and Hadha | -
(arm) | 16(S)-hydroxy-18-oxo-18-CoA-LTE4 + NAD+ => pmet_MA-R01300 | peroxisome | - | (Acaa1a and Ehhadh and Hsd17b4) or (Acaa1b and Ehhadh and Hsd17b4) | -
(No1) | 1.5288e-07 prot_Q9DBM2 [cytosol] + 1.5288e-07 prot_P51660 [cytosol] + 1.5288e-07 prot_Q921H8 [cytosol] + pmet_MA-R01300 [peroxisome] => 16,18-oxo-18-CoA-dinor-LTE4 [peroxisome] + H+ [peroxisome] + NADH [peroxisome] | several | - | Acaa1a and Ehhadh and Hsd17b4 | -
(No2) | 1.5288e-07 prot_Q9DBM2 [cytosol] + 1.5288e-07 prot_P51660 [cytosol] + 1.5288e-07 prot_Q8VCH0 [cytosol] + pmet_MA-R01300 [peroxisome] => 16,18-oxo-18-CoA-dinor-LTE4 [peroxisome] + H+ [peroxisome] + NADH [peroxisome] | several | - | Acaa1b and Ehhadh and Hsd17b4 | -
(arm) | 16e-18-oxo-18-CoA-dinor-LTE4 + CoA + H2O => pmet_MA-R01301 | peroxisome | - | (Acaa1a and Myo5b) or (Acaa1b and Myo5b) | -
(No1) | 1.8769e-05 prot_Q921H8 [cytosol] + 1.8769e-05 prot_P21271 [cytosol] + pmet_MA-R01301 [peroxisome] => acetyl-CoA [peroxisome] + 5 H+ [peroxisome] + omega-COOH-tetranor-LTE3-CoA [peroxisome] | several | - | Acaa1a and Myo5b | -
(arm) | H+ + H2O + omega-COOH-tetranor-LTE3-CoA => pmet_MA-R01302 | peroxisome | - | Acot8 or Baat | -
(No1) | 6.1728e-07 prot_P58137 [cytosol] + pmet_MA-R01302 [peroxisome] => CoA [peroxisome] + omega-COOH-tetranor-LTE3 [peroxisome] | several | - | Acot8 | -
(No2) | 6.1728e-07 prot_Q91X34 [cytosol] + pmet_MA-R01302 [peroxisome] => CoA [peroxisome] + omega-COOH-tetranor-LTE3 [peroxisome] | several | - | Baat | -
(arm) | 3 H+ + O2 + omega-COOH-tetranor-LTE3-CoA => pmet_MA-R01303 | peroxisome | - | Acox1 or Acox3 | -
(No1) | 8.0051e-05 prot_Q9R0H0 [cytosol] + pmet_MA-R01303 [peroxisome] => (13E)-tetranor-16-oxo-16-CoA-LTE4 [peroxisome] + H2O2 [peroxisome] | several | - | Acox1 | -
(arm) | (13E)-tetranor-16-oxo-16-CoA-LTE4 + H2O => pmet_MA-R01304 | peroxisome | - | Acot1 or Acot2 or Acot3 or Acot4 or Acot6 or Acot7 or Baat | -
(No1) | 6.1728e-07 prot_O55137 [cytosol] + pmet_MA-R01304 [peroxisome] => (13E)-tetranor-16-carboxy-LTE4 [peroxisome] + CoA [peroxisome] + H+ [peroxisome] | several | - | Acot1 | -
(No2) | 6.1728e-07 prot_Q9QYR9 [cytosol] + pmet_MA-R01304 [peroxisome] => (13E)-tetranor-16-carboxy-LTE4 [peroxisome] + CoA [peroxisome] + H+ [peroxisome] | several | - | Acot2 | -
(No3) | 6.1728e-07 prot_Q9QYR7 [cytosol] + pmet_MA-R01304 [peroxisome] => (13E)-tetranor-16-carboxy-LTE4 [peroxisome] + CoA [peroxisome] + H+ [peroxisome] | several | - | Acot3 | -
(No4) | 6.1728e-07 prot_Q8BWN8 [cytosol] + pmet_MA-R01304 [peroxisome] => (13E)-tetranor-16-carboxy-LTE4 [peroxisome] + CoA [peroxisome] + H+ [peroxisome] | several | - | Acot4 | -
(No5) | 6.1728e-07 prot_Q32Q92 [cytosol] + pmet_MA-R01304 [peroxisome] => (13E)-tetranor-16-carboxy-LTE4 [peroxisome] + CoA [peroxisome] + H+ [peroxisome] | several | - | Acot6 | -
(No6) | 6.1728e-07 prot_Q91V12 [cytosol] + pmet_MA-R01304 [peroxisome] => (13E)-tetranor-16-carboxy-LTE4 [peroxisome] + CoA [peroxisome] + H+ [peroxisome] | several | - | Acot7 | -
(No7) | 6.1728e-07 prot_Q91X34 [cytosol] + pmet_MA-R01304 [peroxisome] => (13E)-tetranor-16-carboxy-LTE4 [peroxisome] + CoA [peroxisome] + H+ [peroxisome] | several | - | Baat | -
(No2) | 8.0051e-05 prot_Q9EPL9 [cytosol] + pmet_MA-R01303 [peroxisome] => (13E)-tetranor-16-oxo-16-CoA-LTE4 [peroxisome] + H2O2 [peroxisome] | several | - | Acox3 | -
(No2) | 1.8769e-05 prot_Q8VCH0 [cytosol] + 1.8769e-05 prot_P21271 [cytosol] + pmet_MA-R01301 [peroxisome] => acetyl-CoA [peroxisome] + 5 H+ [peroxisome] + omega-COOH-tetranor-LTE3-CoA [peroxisome] | several | - | Acaa1b and Myo5b | -
(reversible) (No2) | 0.0017361 prot_Q9WV68 [cytosol] + pmet_MA-R01297_REV [peroxisome] => 18-COOH-(15E)-dinor-LTE4-CoA [peroxisome] + NADP+ [peroxisome] | several | - | Decr2 | -
(No2) | 1.8769e-05 prot_Q8VCH0 [cytosol] + pmet_MA-R01296 [peroxisome] => 18-COOH-(16E)-dinor-LTE5-CoA [peroxisome] + H2O2 [peroxisome] | several | - | Acaa1b | -
(No3) | 8.0051e-05 prot_Q9R0H0 [cytosol] + pmet_MA-R01296 [peroxisome] => 18-COOH-(16E)-dinor-LTE5-CoA [peroxisome] + H2O2 [peroxisome] | several | - | Acox1 | -
(No4) | pmet_MA-R01296 [peroxisome] + 0.00095785 prot_Q9QXD1 [cytosol] => 18-COOH-(16E)-dinor-LTE5-CoA [peroxisome] + H2O2 [peroxisome] | several | - | Acox2 | -
(No5) | 8.0051e-05 prot_Q9EPL9 [cytosol] + pmet_MA-R01296 [peroxisome] => 18-COOH-(16E)-dinor-LTE5-CoA [peroxisome] + H2O2 [peroxisome] | several | - | Acox3 | -
(reversible) (arm) | H2O + omega-COOH-dinor-LTE4-CoA => pmet_MA-R01295_REV | peroxisome | - | Acot1 or Acot2 or Acot3 or Acot4 or Acot6 or Acot7 or Baat | -
(reversible) (No1) | 6.1728e-07 prot_O55137 [cytosol] + pmet_MA-R01295_REV [peroxisome] => 18-COOH-LTE4 [peroxisome] + CoA [peroxisome] + H+ [peroxisome] | several | - | Acot1 | -
(arm) | 18-COOH-LTE4 + CoA + H+ => pmet_MA-R01295 | peroxisome | - | Acot1 or Acot2 or Acot3 or Acot4 or Acot6 or Acot7 or Baat | -
(No1) | 6.1728e-07 prot_O55137 [cytosol] + pmet_MA-R01295 [peroxisome] => H2O [peroxisome] + omega-COOH-dinor-LTE4-CoA [peroxisome] | several | - | Acot1 | -
(No2) | 6.1728e-07 prot_Q9QYR9 [cytosol] + pmet_MA-R01295 [peroxisome] => H2O [peroxisome] + omega-COOH-dinor-LTE4-CoA [peroxisome] | several | - | Acot2 | -
(No3) | 6.1728e-07 prot_Q9QYR7 [cytosol] + pmet_MA-R01295 [peroxisome] => H2O [peroxisome] + omega-COOH-dinor-LTE4-CoA [peroxisome] | several | - | Acot3 | -
(No4) | 6.1728e-07 prot_Q8BWN8 [cytosol] + pmet_MA-R01295 [peroxisome] => H2O [peroxisome] + omega-COOH-dinor-LTE4-CoA [peroxisome] | several | - | Acot4 | -
(No5) | 6.1728e-07 prot_Q32Q92 [cytosol] + pmet_MA-R01295 [peroxisome] => H2O [peroxisome] + omega-COOH-dinor-LTE4-CoA [peroxisome] | several | - | Acot6 | -
(No6) | 6.1728e-07 prot_Q91V12 [cytosol] + pmet_MA-R01295 [peroxisome] => H2O [peroxisome] + omega-COOH-dinor-LTE4-CoA [peroxisome] | several | - | Acot7 | -
(No7) | 6.1728e-07 prot_Q91X34 [cytosol] + pmet_MA-R01295 [peroxisome] => H2O [peroxisome] + omega-COOH-dinor-LTE4-CoA [peroxisome] | several | - | Baat | -
(reversible) (No2) | 6.1728e-07 prot_Q9QYR9 [cytosol] + pmet_MA-R01295_REV [peroxisome] => 18-COOH-LTE4 [peroxisome] + CoA [peroxisome] + H+ [peroxisome] | several | - | Acot2 | -
(reversible) (No3) | 6.1728e-07 prot_Q9QYR7 [cytosol] + pmet_MA-R01295_REV [peroxisome] => 18-COOH-LTE4 [peroxisome] + CoA [peroxisome] + H+ [peroxisome] | several | - | Acot3 | -
(reversible) (No4) | 6.1728e-07 prot_Q8BWN8 [cytosol] + pmet_MA-R01295_REV [peroxisome] => 18-COOH-LTE4 [peroxisome] + CoA [peroxisome] + H+ [peroxisome] | several | - | Acot4 | -
(reversible) (No5) | 6.1728e-07 prot_Q32Q92 [cytosol] + pmet_MA-R01295_REV [peroxisome] => 18-COOH-LTE4 [peroxisome] + CoA [peroxisome] + H+ [peroxisome] | several | - | Acot6 | -
(reversible) (No6) | 6.1728e-07 prot_Q91V12 [cytosol] + pmet_MA-R01295_REV [peroxisome] => 18-COOH-LTE4 [peroxisome] + CoA [peroxisome] + H+ [peroxisome] | several | - | Acot7 | -
(reversible) (No7) | 6.1728e-07 prot_Q91X34 [cytosol] + pmet_MA-R01295_REV [peroxisome] => 18-COOH-LTE4 [peroxisome] + CoA [peroxisome] + H+ [peroxisome] | several | - | Baat | -
(No2) | 1.8769e-05 prot_Q8VCH0 [cytosol] + 1.8769e-05 prot_P21271 [cytosol] + pmet_MA-R01294 [peroxisome] => acetyl-CoA [peroxisome] + omega-COOH-dinor-LTE4-CoA [peroxisome] | several | - | Acaa1b and Myo5b | -
(No2) | 1.5288e-07 prot_Q9DBM2 [cytosol] + 1.5288e-07 prot_P51660 [cytosol] + 1.5288e-07 prot_Q8VCH0 [cytosol] + pmet_MA-R01293 [peroxisome] => 20-COOH-18-oxo-LTE4-CoA [peroxisome] + H+ [peroxisome] + NADH [peroxisome] | several | - | Acaa1b and Ehhadh and Hsd17b4 | -
(No2) | 8.0051e-05 prot_Q9EPL9 [cytosol] + pmet_MA-R01291 [peroxisome] => (18E)-20-oxo-20-CoA-LTE4 [peroxisome] + H2O2 [peroxisome] | several | - | Acox3 | -
(reversible) (No2) | 4.6296e-05 prot_Q2XU92 [cytosol] + pmet_MA-R01290_REV [peroxisome] => 20-COOH-LTE4-CoA [peroxisome] + AMP [peroxisome] + PPi [peroxisome] | several | - | Acsbg2 | -
(reversible) (No3) | 4.6296e-05 prot_P41216 [cytosol] + pmet_MA-R01290_REV [peroxisome] => 20-COOH-LTE4-CoA [peroxisome] + AMP [peroxisome] + PPi [peroxisome] | several | - | Acsl1 | -
(reversible) (No4) | 4.6296e-05 prot_Q9CZW4 [cytosol] + pmet_MA-R01290_REV [peroxisome] => 20-COOH-LTE4-CoA [peroxisome] + AMP [peroxisome] + PPi [peroxisome] | several | - | Acsl3 | -
(reversible) (No5) | 4.6296e-05 prot_Q9QUJ7 [cytosol] + pmet_MA-R01290_REV [peroxisome] => 20-COOH-LTE4-CoA [peroxisome] + AMP [peroxisome] + PPi [peroxisome] | several | - | Acsl4 | -
(reversible) (No6) | 4.6296e-05 prot_Q8JZR0 [cytosol] + pmet_MA-R01290_REV [peroxisome] => 20-COOH-LTE4-CoA [peroxisome] + AMP [peroxisome] + PPi [peroxisome] | several | - | Acsl5 | -
(reversible) (No7) | 4.6296e-05 prot_Q91WC3 [cytosol] + pmet_MA-R01290_REV [peroxisome] => 20-COOH-LTE4-CoA [peroxisome] + AMP [peroxisome] + PPi [peroxisome] | several | - | Acsl6 | -
(reversible) (No8) | 4.6296e-05 prot_Q5F2C3 [cytosol] + pmet_MA-R01290_REV [peroxisome] => 20-COOH-LTE4-CoA [peroxisome] + AMP [peroxisome] + PPi [peroxisome] | several | - | Meikin | -
(reversible) (No9) | 4.6296e-05 prot_O35488 [cytosol] + pmet_MA-R01290_REV [peroxisome] => 20-COOH-LTE4-CoA [peroxisome] + AMP [peroxisome] + PPi [peroxisome] | several | - | Slc27a2 | -
(No2) | 7.9365e-05 prot_P47738 [cytosol] + pmet_MA-R01289 [peroxisome] => 20-COOH-LTE4 [peroxisome] + 2 H+ [peroxisome] + NADH [peroxisome] | several | - | Aldh2 | -
(No3) | 7.9365e-05 prot_P47740 [cytosol] + pmet_MA-R01289 [peroxisome] => 20-COOH-LTE4 [peroxisome] + 2 H+ [peroxisome] + NADH [peroxisome] | several | - | Aldh3a2 | -
(No4) | 7.9365e-05 prot_Q9DBF1 [cytosol] + pmet_MA-R01289 [peroxisome] => 20-COOH-LTE4 [peroxisome] + 2 H+ [peroxisome] + NADH [peroxisome] | several | - | Aldh7a1 | -
(No5) | 7.9365e-05 prot_Q9JLJ2 [cytosol] + pmet_MA-R01289 [peroxisome] => 20-COOH-LTE4 [peroxisome] + 2 H+ [peroxisome] + NADH [peroxisome] | several | - | Aldh9a1 | -
(No2) | 0.013889 prot_Q9QYY9 [cytosol] + pmet_MA-R01288 [peroxisome] => 20-oxo-LTE4 [peroxisome] + H+ [peroxisome] + NADH [peroxisome] | several | - | Adh4 | -
(No3) | 0.00011111 prot_P28474 [cytosol] + pmet_MA-R01288 [peroxisome] => 20-oxo-LTE4 [peroxisome] + H+ [peroxisome] + NADH [peroxisome] | several | - | Adh5 | -
(No4) | 0.00038742 prot_Q64437 [cytosol] + pmet_MA-R01288 [peroxisome] => 20-oxo-LTE4 [peroxisome] + H+ [peroxisome] + NADH [peroxisome] | several | - | Adh7 | -
(No5) | 5.0505e-06 prot_Q8R0N6 [cytosol] + pmet_MA-R01288 [peroxisome] => 20-oxo-LTE4 [peroxisome] + H+ [peroxisome] + NADH [peroxisome] | several | - | Adhfe1 | -
(arm) | H+ + leukotriene C4 => pmet_MA-R01084 | extracellular | - | Ggt1 or Ggt5 or Ggt6 or Ggt7 | -
(No1) | 2.2222e-07 prot_Q60928 [cytosol] + pmet_MA-R01084 [extracellular] => 5-L-gamma-glutamyl [extracellular] + LTD4 [extracellular] | several | - | Ggt1 | -
(arm) | H2O + LTD4 => pmet_MA-R01085 | extracellular | - | Dpep1 or Dpep2 or Dpep3 | -
(No1) | pmet_MA-R01085 [extracellular] + 8.3417e-09 prot_P31428 [cytosol] => glycine [extracellular] + leukotriene E4 [extracellular] | several | - | Dpep1 | -
(No2) | pmet_MA-R01085 [extracellular] + 8.3417e-09 prot_Q8C255 [cytosol] => glycine [extracellular] + leukotriene E4 [extracellular] | several | - | Dpep2 | -
(No3) | pmet_MA-R01085 [extracellular] + 8.3417e-09 prot_Q9DA79 [cytosol] => glycine [extracellular] + leukotriene E4 [extracellular] | several | - | Dpep3 | -
(No2) | 2.2222e-07 prot_Q9Z2A9 [cytosol] + pmet_MA-R01084 [extracellular] => 5-L-gamma-glutamyl [extracellular] + LTD4 [extracellular] | several | - | Ggt5 | -
(No3) | 2.2222e-07 prot_Q6PDE7 [cytosol] + pmet_MA-R01084 [extracellular] => 5-L-gamma-glutamyl [extracellular] + LTD4 [extracellular] | several | - | Ggt6 | -
(No4) | 2.2222e-07 prot_Q99JP7 [cytosol] + pmet_MA-R01084 [extracellular] => 5-L-gamma-glutamyl [extracellular] + LTD4 [extracellular] | several | - | Ggt7 | -
(arm) | H+ + leukotriene A4 + NADPH + O2 => pmet_MA-R01096 | nucleus | - | Alox12 or Alox5 | -
(No1) | 2.0276e-05 prot_P39655 [cytosol] + pmet_MA-R01096 [nucleus] => 5,6-epoxytetraene [nucleus] + H2O [nucleus] + NADP+ [nucleus] | several | - | Alox12 | -
(No2) | 2.0276e-05 prot_P48999 [cytosol] + pmet_MA-R01096 [nucleus] => 5,6-epoxytetraene [nucleus] + H2O [nucleus] + NADP+ [nucleus] | several | - | Alox5 | -
(arm) | leukotriene B4 + NAD+ => pmet_MA-R01101 | mitochondria | - | Cbr1 or Cbr3 or Dhrs4 | -
(No1) | 1.1292e-06 prot_P48758 [cytosol] + pmet_MA-R01101 [mitochondria] => 12-keto-LTB4 [mitochondria] + H+ [mitochondria] + NADH [mitochondria] | several | - | Cbr1 | -
(arm) | 12-keto-LTB4 + GSH => pmet_MA-R01120 | mitochondria | - | Gsta1 or Gsta2 or Gstk1 or Gstm2 or Gstm4 or Gstm5 or Gstm7 or Gsto1 or Gsto2 or Gstp1 or Gstp2 or Gstt2 or Gstz1 or Hpgds or Mgst1 or Mgst2 or Mgst3 or Ptges | -
(No1) | 2.0276e-07 prot_P13745 [cytosol] + pmet_MA-R01120 [mitochondria] => 12-oxo-c-LTB3 [mitochondria] | several | - | Gsta1 | -
(reversible) (arm) | 12-oxo-c-LTB3 => pmet_MA-R01120_REV | mitochondria | - | Gsta1 or Gsta2 or Gstk1 or Gstm2 or Gstm4 or Gstm5 or Gstm7 or Gsto1 or Gsto2 or Gstp1 or Gstp2 or Gstt2 or Gstz1 or Hpgds or Mgst1 or Mgst2 or Mgst3 or Ptges | -
(reversible) (No1) | 1.2151e-07 prot_P13745 [cytosol] + pmet_MA-R01120_REV [mitochondria] => 12-keto-LTB4 [mitochondria] + GSH [mitochondria] | several | - | Gsta1 | -
(arm) | 12-keto-LTB4 + H+ + NADH => pmet_MA-R01229 | mitochondria | - | Hsd17b12 or Ptgr1 or Tecrl | -
(No1) | 6.6138e-05 prot_O70503 [cytosol] + pmet_MA-R01229 [mitochondria] => 10,11-dihydro-12-oxo-LTB4 [mitochondria] + NAD+ [mitochondria] | several | - | Hsd17b12 | -
(arm) | 10,11-dihydro-12-oxo-LTB4 + H+ + NADPH => pmet_MA-R01232 | mitochondria | - | Cbr1 or Cbr3 or Dhrs4 | -
(No1) | 1.5518e-06 prot_P48758 [cytosol] + pmet_MA-R01232 [mitochondria] => 10,11-dihydro-LTB4 [mitochondria] + NADP+ [mitochondria] | several | - | Cbr1 | -
(reversible) (arm) | 10,11-dihydro-LTB4 + ATP + CoA => pmet_MA-R01264_REV | mitochondria | - | Acsbg1 or Acsbg2 or Acsl1 or Acsl3 or Acsl4 or Acsl5 or Acsl6 or Meikin or Slc27a2 | -
(reversible) (No1) | 4.6296e-05 prot_Q99PU5 [cytosol] + pmet_MA-R01264_REV [mitochondria] => 10,11-dihydro-LTB4-CoA [mitochondria] + AMP [mitochondria] + PPi [mitochondria] | several | - | Acsbg1 | -
(arm) | 10,11-dihydro-LTB4-CoA + AMP + PPi => pmet_MA-R01264 | mitochondria | - | Acsbg1 or Acsbg2 or Acsl1 or Acsl3 or Acsl4 or Acsl5 or Acsl6 or Meikin or Slc27a2 | -
(No1) | 4.6296e-05 prot_Q99PU5 [cytosol] + pmet_MA-R01264 [mitochondria] => 10,11-dihydro-LTB4 [mitochondria] + ATP [mitochondria] + CoA [mitochondria] | several | - | Acsbg1 | -
(No2) | 4.6296e-05 prot_Q2XU92 [cytosol] + pmet_MA-R01264 [mitochondria] => 10,11-dihydro-LTB4 [mitochondria] + ATP [mitochondria] + CoA [mitochondria] | several | - | Acsbg2 | -
(No3) | 4.6296e-05 prot_P41216 [cytosol] + pmet_MA-R01264 [mitochondria] => 10,11-dihydro-LTB4 [mitochondria] + ATP [mitochondria] + CoA [mitochondria] | several | - | Acsl1 | -
(No4) | 4.6296e-05 prot_Q9CZW4 [cytosol] + pmet_MA-R01264 [mitochondria] => 10,11-dihydro-LTB4 [mitochondria] + ATP [mitochondria] + CoA [mitochondria] | several | - | Acsl3 | -
(No5) | 4.6296e-05 prot_Q9QUJ7 [cytosol] + pmet_MA-R01264 [mitochondria] => 10,11-dihydro-LTB4 [mitochondria] + ATP [mitochondria] + CoA [mitochondria] | several | - | Acsl4 | -
(No6) | 4.6296e-05 prot_Q8JZR0 [cytosol] + pmet_MA-R01264 [mitochondria] => 10,11-dihydro-LTB4 [mitochondria] + ATP [mitochondria] + CoA [mitochondria] | several | - | Acsl5 | -
(No7) | 4.6296e-05 prot_Q91WC3 [cytosol] + pmet_MA-R01264 [mitochondria] => 10,11-dihydro-LTB4 [mitochondria] + ATP [mitochondria] + CoA [mitochondria] | several | - | Acsl6 | -
(No8) | 4.6296e-05 prot_Q5F2C3 [cytosol] + pmet_MA-R01264 [mitochondria] => 10,11-dihydro-LTB4 [mitochondria] + ATP [mitochondria] + CoA [mitochondria] | several | - | Meikin | -
(No9) | 4.6296e-05 prot_O35488 [cytosol] + pmet_MA-R01264 [mitochondria] => 10,11-dihydro-LTB4 [mitochondria] + ATP [mitochondria] + CoA [mitochondria] | several | - | Slc27a2 | -
(arm) | 10,11-dihydro-LTB4-CoA + O2 => pmet_MA-R01270 | mitochondria | - | Acox1 or Acox3 | -
(No1) | 8.0051e-05 prot_Q9R0H0 [cytosol] + pmet_MA-R01270 [mitochondria] => 5(S),12(R)-dihydroxy-eicosa-2,8-trans-6,14-cis-tetraenoyl-CoA [mitochondria] + H2O2 [mitochondria] | several | - | Acox1 | -
(No1) | 5(S),12(R)-dihydroxy-eicosa-2,8-trans-6,14-cis-tetraenoyl-CoA [mitochondria] + H2O [mitochondria] + 4.9017e-08 prot_Q8BH95 [cytosol] + 4.9017e-08 prot_Q8BMS1 [cytosol] + 4.9017e-08 prot_Q9DBM2 [cytosol] => 3(S),5(S),12(R)-trihydroxy-eicosa-8-trans-6,14-cis-trienoyl-CoA [mitochondria] | several | - | Echs1 and Ehhadh and Hadha | -
(No1) | 3(S),5(S),12(R)-trihydroxy-eicosa-8-trans-6,14-cis-trienoyl-CoA [mitochondria] + NAD+ [mitochondria] + 1.5288e-07 prot_Q8BMS1 [cytosol] + 1.5288e-07 prot_O08756 [cytosol] + 1.5288e-07 prot_Q61425 [cytosol] => 3-oxo-5(S),12(R)-dihydroxy-eicosa-8-trans-6,14-cis-trienoyl-CoA [mitochondria] + H+ [mitochondria] + NADH [mitochondria] | several | - | Hadh and Hadha and Hsd17b10 | -
(No1) | 3-oxo-5(S),12(R)-dihydroxy-eicosa-8-trans-6,14-cis-trienoyl-CoA [mitochondria] + CoA [mitochondria] + 1.8769e-05 prot_Q8BMS1 [cytosol] + 1.8769e-05 prot_Q8BWT1 [cytosol] + 1.8769e-05 prot_Q99JY0 [cytosol] => 3(S),10(R)-OH-octadeca-6-trans-4,12-cis-trienoyl-CoA [mitochondria] + acetyl-CoA [mitochondria] | several | - | Acaa2 and Hadha and Hadhb | -
(arm) | 3(S),10(R)-OH-octadeca-6-trans-4,12-cis-trienoyl-CoA + H2O => pmet_MA-R01278 | mitochondria | - | Acot1 or Acot2 or Acot3 or Acot4 or Acot6 or Acot7 or Baat | -
(No1) | 6.1728e-07 prot_O55137 [cytosol] + pmet_MA-R01278 [mitochondria] => 3(S),10(R)-OH-octadeca-6-trans-4,12-cis-trienoate [mitochondria] + CoA [mitochondria] + H+ [mitochondria] | several | - | Acot1 | -
(No2) | 6.1728e-07 prot_Q9QYR9 [cytosol] + pmet_MA-R01278 [mitochondria] => 3(S),10(R)-OH-octadeca-6-trans-4,12-cis-trienoate [mitochondria] + CoA [mitochondria] + H+ [mitochondria] | several | - | Acot2 | -
(No3) | 6.1728e-07 prot_Q9QYR7 [cytosol] + pmet_MA-R01278 [mitochondria] => 3(S),10(R)-OH-octadeca-6-trans-4,12-cis-trienoate [mitochondria] + CoA [mitochondria] + H+ [mitochondria] | several | - | Acot3 | -
(No4) | 6.1728e-07 prot_Q8BWN8 [cytosol] + pmet_MA-R01278 [mitochondria] => 3(S),10(R)-OH-octadeca-6-trans-4,12-cis-trienoate [mitochondria] + CoA [mitochondria] + H+ [mitochondria] | several | - | Acot4 | -
(No5) | 6.1728e-07 prot_Q32Q92 [cytosol] + pmet_MA-R01278 [mitochondria] => 3(S),10(R)-OH-octadeca-6-trans-4,12-cis-trienoate [mitochondria] + CoA [mitochondria] + H+ [mitochondria] | several | - | Acot6 | -
(No6) | 6.1728e-07 prot_Q91V12 [cytosol] + pmet_MA-R01278 [mitochondria] => 3(S),10(R)-OH-octadeca-6-trans-4,12-cis-trienoate [mitochondria] + CoA [mitochondria] + H+ [mitochondria] | several | - | Acot7 | -
(No7) | 6.1728e-07 prot_Q91X34 [cytosol] + pmet_MA-R01278 [mitochondria] => 3(S),10(R)-OH-octadeca-6-trans-4,12-cis-trienoate [mitochondria] + CoA [mitochondria] + H+ [mitochondria] | several | - | Baat | -
(No2) | 8.0051e-05 prot_Q9EPL9 [cytosol] + pmet_MA-R01270 [mitochondria] => 5(S),12(R)-dihydroxy-eicosa-2,8-trans-6,14-cis-tetraenoyl-CoA [mitochondria] + H2O2 [mitochondria] | several | - | Acox3 | -
(reversible) (No2) | 4.6296e-05 prot_Q2XU92 [cytosol] + pmet_MA-R01264_REV [mitochondria] => 10,11-dihydro-LTB4-CoA [mitochondria] + AMP [mitochondria] + PPi [mitochondria] | several | - | Acsbg2 | -
(reversible) (No3) | 4.6296e-05 prot_P41216 [cytosol] + pmet_MA-R01264_REV [mitochondria] => 10,11-dihydro-LTB4-CoA [mitochondria] + AMP [mitochondria] + PPi [mitochondria] | several | - | Acsl1 | -
(reversible) (No4) | 4.6296e-05 prot_Q9CZW4 [cytosol] + pmet_MA-R01264_REV [mitochondria] => 10,11-dihydro-LTB4-CoA [mitochondria] + AMP [mitochondria] + PPi [mitochondria] | several | - | Acsl3 | -
(reversible) (No5) | 4.6296e-05 prot_Q9QUJ7 [cytosol] + pmet_MA-R01264_REV [mitochondria] => 10,11-dihydro-LTB4-CoA [mitochondria] + AMP [mitochondria] + PPi [mitochondria] | several | - | Acsl4 | -
(reversible) (No6) | 4.6296e-05 prot_Q8JZR0 [cytosol] + pmet_MA-R01264_REV [mitochondria] => 10,11-dihydro-LTB4-CoA [mitochondria] + AMP [mitochondria] + PPi [mitochondria] | several | - | Acsl5 | -
(reversible) (No7) | 4.6296e-05 prot_Q91WC3 [cytosol] + pmet_MA-R01264_REV [mitochondria] => 10,11-dihydro-LTB4-CoA [mitochondria] + AMP [mitochondria] + PPi [mitochondria] | several | - | Acsl6 | -
(reversible) (No8) | 4.6296e-05 prot_Q5F2C3 [cytosol] + pmet_MA-R01264_REV [mitochondria] => 10,11-dihydro-LTB4-CoA [mitochondria] + AMP [mitochondria] + PPi [mitochondria] | several | - | Meikin | -
(reversible) (No9) | 4.6296e-05 prot_O35488 [cytosol] + pmet_MA-R01264_REV [mitochondria] => 10,11-dihydro-LTB4-CoA [mitochondria] + AMP [mitochondria] + PPi [mitochondria] | several | - | Slc27a2 | -
(No2) | 1.5518e-06 prot_Q8K354 [cytosol] + pmet_MA-R01232 [mitochondria] => 10,11-dihydro-LTB4 [mitochondria] + NADP+ [mitochondria] | several | - | Cbr3 | -
(No3) | 1.5518e-06 prot_Q99LB2 [cytosol] + pmet_MA-R01232 [mitochondria] => 10,11-dihydro-LTB4 [mitochondria] + NADP+ [mitochondria] | several | - | Dhrs4 | -
(reversible) (arm) | 10,11-dihydro-12-oxo-LTB4 + H+ + NADPH => pmet_MA-R01281_REV | mitochondria | - | Cbr1 or Cbr3 or Dhrs4 | -
(reversible) (No1) | 1.5518e-06 prot_P48758 [cytosol] + pmet_MA-R01281_REV [mitochondria] => 10,11-dihydro-12-epi-LTB4 [mitochondria] + NADP+ [mitochondria] | several | - | Cbr1 | -
(arm) | 10,11-dihydro-12-epi-LTB4 + NADP+ => pmet_MA-R01281 | mitochondria | - | Cbr1 or Cbr3 or Dhrs4 | -
(No1) | 1.1292e-06 prot_P48758 [cytosol] + pmet_MA-R01281 [mitochondria] => 10,11-dihydro-12-oxo-LTB4 [mitochondria] + H+ [mitochondria] + NADPH [mitochondria] | several | - | Cbr1 | -
(No2) | 1.1292e-06 prot_Q8K354 [cytosol] + pmet_MA-R01281 [mitochondria] => 10,11-dihydro-12-oxo-LTB4 [mitochondria] + H+ [mitochondria] + NADPH [mitochondria] | several | - | Cbr3 | -
(No3) | 1.1292e-06 prot_Q99LB2 [cytosol] + pmet_MA-R01281 [mitochondria] => 10,11-dihydro-12-oxo-LTB4 [mitochondria] + H+ [mitochondria] + NADPH [mitochondria] | several | - | Dhrs4 | -
(reversible) (No2) | 1.5518e-06 prot_Q8K354 [cytosol] + pmet_MA-R01281_REV [mitochondria] => 10,11-dihydro-12-epi-LTB4 [mitochondria] + NADP+ [mitochondria] | several | - | Cbr3 | -
(reversible) (No3) | 1.5518e-06 prot_Q99LB2 [cytosol] + pmet_MA-R01281_REV [mitochondria] => 10,11-dihydro-12-epi-LTB4 [mitochondria] + NADP+ [mitochondria] | several | - | Dhrs4 | -
(No2) | 0.0011111 prot_Q91YR9 [cytosol] + pmet_MA-R01229 [mitochondria] => 10,11-dihydro-12-oxo-LTB4 [mitochondria] + NAD+ [mitochondria] | several | - | Ptgr1 | -
(No3) | 4.9603e-05 prot_Q8BFZ1 [cytosol] + pmet_MA-R01229 [mitochondria] => 10,11-dihydro-12-oxo-LTB4 [mitochondria] + NAD+ [mitochondria] | several | - | Tecrl | -
(reversible) (No2) | 1.2151e-07 prot_P10648 [cytosol] + pmet_MA-R01120_REV [mitochondria] => 12-keto-LTB4 [mitochondria] + GSH [mitochondria] | several | - | Gsta2 | -
(reversible) (No3) | 1.2151e-07 prot_Q9DCM2 [cytosol] + pmet_MA-R01120_REV [mitochondria] => 12-keto-LTB4 [mitochondria] + GSH [mitochondria] | several | - | Gstk1 | -
(reversible) (No4) | 1.2151e-07 prot_P15626 [cytosol] + pmet_MA-R01120_REV [mitochondria] => 12-keto-LTB4 [mitochondria] + GSH [mitochondria] | several | - | Gstm2 | -
(reversible) (No5) | 1.2151e-07 prot_Q8R5I6 [cytosol] + pmet_MA-R01120_REV [mitochondria] => 12-keto-LTB4 [mitochondria] + GSH [mitochondria] | several | - | Gstm4 | -
(reversible) (No6) | 1.2151e-07 prot_O35660 [cytosol] + pmet_MA-R01120_REV [mitochondria] => 12-keto-LTB4 [mitochondria] + GSH [mitochondria] | several | - | Gstm5 | -
(reversible) (No7) | 1.2151e-07 prot_O09131 [cytosol] + pmet_MA-R01120_REV [mitochondria] => 12-keto-LTB4 [mitochondria] + GSH [mitochondria] | several | - | Gstm7 | -
(reversible) (No8) | 1.2151e-07 prot_Q8K2Q2 [cytosol] + pmet_MA-R01120_REV [mitochondria] => 12-keto-LTB4 [mitochondria] + GSH [mitochondria] | several | - | Gsto1 | -
(reversible) (No9) | 1.2151e-07 prot_P19157 [cytosol] + pmet_MA-R01120_REV [mitochondria] => 12-keto-LTB4 [mitochondria] + GSH [mitochondria] | several | - | Gsto2 | -
(reversible) (No10) | 1.2151e-07 prot_P46425 [cytosol] + pmet_MA-R01120_REV [mitochondria] => 12-keto-LTB4 [mitochondria] + GSH [mitochondria] | several | - | Gstp1 | -
(reversible) (No11) | 1.2151e-07 prot_Q61133 [cytosol] + pmet_MA-R01120_REV [mitochondria] => 12-keto-LTB4 [mitochondria] + GSH [mitochondria] | several | - | Gstp2 | -
(reversible) (No12) | 1.2151e-07 prot_Q9WVL0 [cytosol] + pmet_MA-R01120_REV [mitochondria] => 12-keto-LTB4 [mitochondria] + GSH [mitochondria] | several | - | Gstt2 | -
(reversible) (No13) | 1.2151e-07 prot_Q9JHF7 [cytosol] + pmet_MA-R01120_REV [mitochondria] => 12-keto-LTB4 [mitochondria] + GSH [mitochondria] | several | - | Gstz1 | -
(reversible) (No14) | 1.2151e-07 prot_Q91VS7 [cytosol] + pmet_MA-R01120_REV [mitochondria] => 12-keto-LTB4 [mitochondria] + GSH [mitochondria] | several | - | Hpgds | -
(reversible) (No15) | 1.2151e-07 prot_A2RST1 [cytosol] + pmet_MA-R01120_REV [mitochondria] => 12-keto-LTB4 [mitochondria] + GSH [mitochondria] | several | - | Mgst1 | -
(reversible) (No16) | 0.0011111 prot_Q9CPU4 [cytosol] + pmet_MA-R01120_REV [mitochondria] => 12-keto-LTB4 [mitochondria] + GSH [mitochondria] | several | - | Mgst2 | -
(reversible) (No17) | 1.2151e-07 prot_Q9JM51 [cytosol] + pmet_MA-R01120_REV [mitochondria] => 12-keto-LTB4 [mitochondria] + GSH [mitochondria] | several | - | Mgst3 | -
(reversible) (arm) | 12-oxo-c-LTB3 + H+ + NADPH => pmet_MA-R01124_REV | mitochondria | - | Cbr1 or Cbr3 or Dhrs4 | -
(reversible) (No1) | 1.5518e-06 prot_P48758 [cytosol] + pmet_MA-R01124_REV [mitochondria] => 10,11-dihydro-12R-hydroxy-LTC4 [mitochondria] + NADP+ [mitochondria] | several | - | Cbr1 | -
(arm) | 10,11-dihydro-12R-hydroxy-LTC4 + NADP+ => pmet_MA-R01124 | mitochondria | - | Cbr1 or Cbr3 or Dhrs4 | -
(No1) | 1.1292e-06 prot_P48758 [cytosol] + pmet_MA-R01124 [mitochondria] => 12-oxo-c-LTB3 [mitochondria] + H+ [mitochondria] + NADPH [mitochondria] | several | - | Cbr1 | -
(No2) | 1.1292e-06 prot_Q8K354 [cytosol] + pmet_MA-R01124 [mitochondria] => 12-oxo-c-LTB3 [mitochondria] + H+ [mitochondria] + NADPH [mitochondria] | several | - | Cbr3 | -
(No3) | 1.1292e-06 prot_Q99LB2 [cytosol] + pmet_MA-R01124 [mitochondria] => 12-oxo-c-LTB3 [mitochondria] + H+ [mitochondria] + NADPH [mitochondria] | several | - | Dhrs4 | -
(reversible) (No2) | 1.5518e-06 prot_Q8K354 [cytosol] + pmet_MA-R01124_REV [mitochondria] => 10,11-dihydro-12R-hydroxy-LTC4 [mitochondria] + NADP+ [mitochondria] | several | - | Cbr3 | -
(reversible) (No3) | 1.5518e-06 prot_Q99LB2 [cytosol] + pmet_MA-R01124_REV [mitochondria] => 10,11-dihydro-12R-hydroxy-LTC4 [mitochondria] + NADP+ [mitochondria] | several | - | Dhrs4 | -
(No2) | 2.0276e-07 prot_P10648 [cytosol] + pmet_MA-R01120 [mitochondria] => 12-oxo-c-LTB3 [mitochondria] | several | - | Gsta2 | -
(No3) | 2.0276e-07 prot_Q9DCM2 [cytosol] + pmet_MA-R01120 [mitochondria] => 12-oxo-c-LTB3 [mitochondria] | several | - | Gstk1 | -
(No4) | 2.0276e-07 prot_P15626 [cytosol] + pmet_MA-R01120 [mitochondria] => 12-oxo-c-LTB3 [mitochondria] | several | - | Gstm2 | -
(No5) | 2.0276e-07 prot_Q8R5I6 [cytosol] + pmet_MA-R01120 [mitochondria] => 12-oxo-c-LTB3 [mitochondria] | several | - | Gstm4 | -
(No6) | 2.0276e-07 prot_O35660 [cytosol] + pmet_MA-R01120 [mitochondria] => 12-oxo-c-LTB3 [mitochondria] | several | - | Gstm5 | -
(No7) | 2.0276e-07 prot_O09131 [cytosol] + pmet_MA-R01120 [mitochondria] => 12-oxo-c-LTB3 [mitochondria] | several | - | Gstm7 | -
(No8) | 2.0276e-07 prot_Q8K2Q2 [cytosol] + pmet_MA-R01120 [mitochondria] => 12-oxo-c-LTB3 [mitochondria] | several | - | Gsto1 | -
(No9) | 2.0276e-07 prot_P19157 [cytosol] + pmet_MA-R01120 [mitochondria] => 12-oxo-c-LTB3 [mitochondria] | several | - | Gsto2 | -
(No10) | 2.0276e-07 prot_P46425 [cytosol] + pmet_MA-R01120 [mitochondria] => 12-oxo-c-LTB3 [mitochondria] | several | - | Gstp1 | -
(No11) | 2.0276e-07 prot_Q61133 [cytosol] + pmet_MA-R01120 [mitochondria] => 12-oxo-c-LTB3 [mitochondria] | several | - | Gstp2 | -
(No12) | 2.0276e-07 prot_Q9WVL0 [cytosol] + pmet_MA-R01120 [mitochondria] => 12-oxo-c-LTB3 [mitochondria] | several | - | Gstt2 | -
(No13) | 2.0276e-07 prot_Q9JHF7 [cytosol] + pmet_MA-R01120 [mitochondria] => 12-oxo-c-LTB3 [mitochondria] | several | - | Gstz1 | -
(No14) | 2.0276e-07 prot_Q91VS7 [cytosol] + pmet_MA-R01120 [mitochondria] => 12-oxo-c-LTB3 [mitochondria] | several | - | Hpgds | -